Histidine metabolism in Mycoplasmoides pneumoniae M129
Subsystem of KBase model GCF_000027345.1, a genome-scale metabolic model of Mycoplasmoides pneumoniae M129. It holds 4 reactions.
The model file names no subsystems; reactions are grouped by the subsystem or pathway that their identifiers have in BiGG, VMH, KEGG or MetaCyc, so a group may be only a fragment of its pathway.

reaction | equation | compartment | EC | gene rule | PMID
rxn00188_c0: N-carbamyl-L-glutamate amidohydrolase | CO2 + NH3 + L-Glutamate -> H2O + 2 H+ + N-Carbamyl-L-glutamate | cytosol | 3.5.1.87 | - | -
rxn03329_c0: rxn03329 | H+ + N-Carbamyl-L-glutamate -> H2O + Hydantoin-propionate | cytosol | - | - | -
rxn02085_c0: 4,5-Dihydro-4-oxo-5-imidazolepropanoate hydro-lyase | H+ + 4-Imidazolone-5-propanoate -> H2O + Urocanate | cytosol | 4.2.1.49 | - | -
rxn00867_c0: L-histidine ammonia-lyase (urocanate-forming) | NH3 + Urocanate -> L-Histidine | cytosol | 4.3.1.3 | - | -